AGORA2 Yersinia enterocolitica subsp palearctica YE 150: Taurine and hypotaurine metabolism
Organism: Yersinia enterocolitica subsp palearctica YE 150
3 reactions and 5 genes.

1. 3-Sulfoalanine Carboxy-Lyase (LCYSTCBOXL), EC 4.1.1.15, 4.1.1.29
   L-cysteate(1-) + proton -> Carbon dioxide + Taurine  (cytosol)
   Genes: WP_005157082.1

2. L-arginine:taurine amidinotransferase (TAUAT)
   L-arginine + Taurine <-> Ornithine + Taurocyamine  (cytosol)
   Genes: YE150_RS02430 or YE150_RS15305 or WP_005157047.1

3. Hypotaurine:NAD+ Oxidoreductase (r0381)
   Water + Hypotaurine + Nicotinamide adenine dinucleotide <-> proton + Nicotinamide adenine dinucleotide - reduced + Taurine  (cytosol)
   Genes: WP_005157379.1

Genes: WP_005157082.1, YE150_RS02430, YE150_RS15305, WP_005157047.1, WP_005157379.1